Valine, leucine and isoleucine degradation in Sphingomonas psychrotolerans
Subsystem of 1327635.0 (lanl/friendlyNets), a genome-scale metabolic model of Sphingomonas psychrotolerans. It holds 24 reactions and 23 genes.
The model file names no subsystems; reactions are grouped by the subsystem or pathway that their identifiers have in BiGG, VMH, KEGG or MetaCyc, so a group may be only a fragment of its pathway.

1. Propanoyl-CoA:carbon-dioxide ligase (ADP-forming) (rxn01355_c0), EC 6.4.1.3
   ATP + Propionyl-CoA + H2CO3 → D-methylmalonyl-CoA + ADP + Phosphate + H+  (cytosol)
   Genes: WP_100280782.1

2. Methylmalonyl-CoA epimerase (rxn01996_c0), EC 5.1.99.1
   L-methylmalonyl-CoA ⇌ D-methylmalonyl-CoA  (cytosol)
   Genes: WP_100280784.1

3. (2S,3S)-3-hydroxy-2-methylbutanoyl-CoA:NAD+ oxidoreductase (rxn02933_c0), EC 1.1.1.178, 1.1.1.35
   2-methyl-3-hydroxy-butyryl-CoA + NAD ⇌ 2-Methylacetoacetyl-CoA + NADH + H+  (cytosol)
   Genes: WP_100281089.1 or WP_100283049.1

4. acetyl-CoA:propanoyl-CoA 2-C-acetyltransferase (rxn00676_c0), EC 2.3.1.16, 2.3.1.9
   Acetyl-CoA + Propionyl-CoA ⇌ CoA + 2-Methylacetoacetyl-CoA  (cytosol)
   Genes: WP_100281505.1 or WP_100284357.1 or WP_100281985.1 or WP_100280827.1 or WP_100282963.1

5. 2-methylpropanoyl-CoA:enzyme N6-(dihydrolipoyl)lysine S-(2-methylpropanoyl)transferase (rxn01925_c0), EC 2.3.1.168
   Dihydrolipoamide + Isobutyryl-CoA ⇌ CoA + S-(2-Methylpropionyl)-dihydrolipoamide  (cytosol)
   Genes: WP_100282972.1

6. rxn07431 (rxn07431_c0), EC 1.2.4.4
   Lipoamide + 2-Methyl-1-hydroxypropyl-TPP ⇌ TPP + S-(2-Methylpropionyl)-dihydrolipoamide  (cytosol)
   Genes: WP_100284443.1 and WP_100282973.1

7. rxn07434 (rxn07434_c0), EC 1.2.4.4
   3MOP + TPP + H+ → 2-Methyl-1-hydroxybutyl-TPP + CO2  (cytosol)
   Genes: WP_100284443.1 and WP_100282973.1

8. rxn07435 (rxn07435_c0), EC 1.2.4.4
   Lipoamide + 2-Methyl-1-hydroxybutyl-TPP ⇌ S-(2-Methylbutanoyl)-dihydrolipoamide-E + TPP  (cytosol)
   Genes: WP_100284443.1 and WP_100282973.1

9. rxn07433 (rxn07433_c0), EC 1.2.4.4
   3-Methyl-1-hydroxybutyl-TPP + Lipoamide ⇌ S-(3-Methylbutanoyl)-dihydrolipoamide-E + TPP  (cytosol)
   Genes: WP_100284443.1 and WP_100282973.1

10. rxn07430 (rxn07430_c0), EC 1.2.4.4
   TPP + H+ + 3-Methyl-2-oxobutanoate → CO2 + 2-Methyl-1-hydroxypropyl-TPP  (cytosol)
   Genes: WP_100284443.1 and WP_100282973.1

11. rxn07432 (rxn07432_c0), EC 1.2.4.4
   TPP + H+ + 4MOP → CO2 + 3-Methyl-1-hydroxybutyl-TPP  (cytosol)
   Genes: WP_100284443.1 and WP_100282973.1

12. 3-methylbutanoyl-CoA:enzyme N6-(dihydrolipoyl)lysine S-(3-methylbutanoyl)transferase (rxn06586_c0), EC 2.3.1.168
   Dihydrolipoamide + Isovaleryl-CoA ⇌ CoA + S-(3-Methylbutanoyl)-dihydrolipoamide-E  (cytosol)
   Genes: WP_100282972.1

13. (S)-2-methylbutanoyl-CoA:enzyme N6-(dihydrolipoyl)lysine S-(2-methylbutanoyl)transferase (rxn06335_c0), EC 2.3.1.168
   Dihydrolipoamide + 2-Methylbutyryl-CoA ⇌ CoA + S-(2-Methylbutanoyl)-dihydrolipoamide-E  (cytosol)
   Genes: WP_100282972.1

14. L-Isoleucine:2-oxoglutarate aminotransferase (rxn01575_c0), EC 2.6.1.42
   L-Isoleucine + 2-Oxoglutarate ⇌ L-Glutamate + 3MOP  (cytosol)
   Genes: WP_100283802.1

15. L-Valine:2-oxoglutarate aminotransferase (rxn00903_c0), EC 2.6.1.42, 2.6.1.6
   2-Oxoglutarate + L-Valine ⇌ L-Glutamate + 3-Methyl-2-oxobutanoate  (cytosol)
   Genes: WP_100283802.1

16. L-Leucine:2-oxoglutarate aminotransferase (rxn00806_c0), EC 2.6.1.42, 2.6.1.6, 2.6.1.67
   2-Oxoglutarate + L-Leucine ⇌ L-Glutamate + 4MOP  (cytosol)
   Genes: WP_100283802.1

17. L-leucine:NAD+ oxidoreductase(deaminating) (rxn00804_c0), EC 1.4.1.9
   H2O + NAD + L-Leucine ⇌ 4MOP + NADH + NH3 + H+  (cytosol)
   Genes: WP_100280610.1

18. L-Valine:NAD+ oxidoreductase(deaminating) (rxn01045_c0), EC 1.4.1.-, 1.4.1.23, 1.4.1.9
   L-Valine + H2O + NAD ⇌ NADH + NH3 + H+ + 3-Methyl-2-oxobutanoate  (cytosol)
   Genes: WP_100280610.1

19. (S)-3-Hydroxyisobutyryl-CoA hydro-lyase (rxn02949_c0), EC 4.2.1.17
   Methacrylyl-CoA + H2O ⇌ (S)-3-Hydroxyisobutyryl-CoA  (cytosol)
   Genes: WP_100283260.1 or WP_100283845.1 or WP_100280785.1 or WP_100281089.1 or WP_100281038.1

20. (S)-3-Hydroxyisobutyryl-CoA hydrolase (rxn03433_c0), EC 3.1.2.4
   (S)-3-Hydroxyisobutyryl-CoA + H2O → 3-Hydroxyisobutyrate + CoA + H+  (cytosol)
   Genes: WP_100283846.1

21. (2S,3S)-3-Hydroxy-2-methylbutanoyl-CoA hydro-liase (rxn02934_c0), EC 4.2.1.17
   2-methyl-3-hydroxy-butyryl-CoA ⇌ H2O + Tiglyl-CoA  (cytosol)
   Genes: WP_100283260.1 or WP_100283845.1 or WP_100280785.1 or WP_100281089.1 or WP_100281038.1

22. 3-Methylbutanoyl-CoA:(acceptor) 2,3-oxidoreductase (rxn02866_c0), EC 1.3.8.4, 1.3.99.10, 1.3.99.3
   Dimethylacryloyl-CoA + FADH2 → Isovaleryl-CoA + FAD + H+  (cytosol)
   Genes: WP_100281487.1

23. (R)-Methylmalonyl-CoA CoA-carbonylmutase (rxn00602_c0), EC 5.4.99.2
   L-methylmalonyl-CoA ⇌ Succinyl-CoA  (cytosol)
   Genes: WP_100280786.1

24. 3-Methylcrotonoyl-CoA:carbon-dioxide ligase (ADP-forming) (rxn02889_c0), EC 6.4.1.4
   ATP + H2CO3 + Dimethylacryloyl-CoA → 3-Methylglutaconyl-CoA + ADP + Phosphate + H+  (cytosol)
   Genes: WP_100281490.1 or WP_100281494.1